# Cardiolipin Biosynthesis CL(8:0/18:2(9Z,11Z)/i-20:0/25:0) (SMP0323742)

Organism: Mus musculus
Category: Metabolite Pathway / Metabolic

## Description
Cardiolipin (CL) is an important component of the inner mitochondrial membrane where it constitutes about 20% of the total lipid composition. It is essential for the optimal function of numerous enzymes that are involved in mitochondrial energy metabolism (Wikipedia). Cardiolipin biosynthesis occurs mainly in the mitochondria, but there also exists an alternative synthesis route for CDP-diacylglycerol that takes place in the endoplasmic reticulum. This second route may supplement this pathway. All membrane-localized enzymes are coloured dark green in the image. First, dihydroxyacetone phosphate (or glycerone phosphate) from glycolysis is used by the cytosolic enzyme glycerol-3-phosphate dehydrogenase [NAD(+)] to synthesize sn-glycerol 3-phosphate. Second, the mitochondrial outer membrane enzyme glycerol-3-phosphate acyltransferase esterifies an acyl-group to the sn-1 position of sn-glycerol 3-phosphate to form 1-acyl-sn-glycerol 3-phosphate (lysophosphatidic acid or LPA). Third, the enzyme 1-acyl-sn-glycerol-3-phosphate acyltransferase converts LPA into phosphatidic acid (PA or 1,2-diacyl-sn-glycerol 3-phosphate) by esterifying an acyl-group to the sn-2 position of the glycerol backbone. PA is then transferred to the inner mitochondrial membrane to continue cardiolipin synthesis. Fourth, magnesium-dependent phosphatidate cytidylyltransferase catalyzes the conversion of PA into CDP-diacylglycerol. Fifth, CDP-diacylglycerol--glycerol-3-phosphate 3-phosphatidyltransferase synthesizes phosphatidylglycerophosphate (PGP). Sixth, phosphatidylglycerophosphatase and protein-tyrosine phosphatase dephosphorylates PGP to form phosphatidylglycerol (PG). Last, cardiolipin synthase catalyzes the synthesis of cardiolipin by transferring a phosphatidyl group from a second CDP-diacylglycerol to PG. It requires a divalent metal cation cofactor.

## Reactions among these elements
1. Dihydroxyacetone phosphate + NADH => Glycerol 3-phosphate + NAD; catalyst: Glycerol-3-phosphate dehydrogenase [NAD(+)], cytoplasmic (Gpd1)
2. Octanoyl-CoA + Glycerol 3-phosphate => Coenzyme A + LysoPA(8:0/0:0); catalyst: Glycerol-3-phosphate acyltransferase (Gpam)

## Proteins
Glycerol-3-phosphate dehydrogenase [NAD(+)], cytoplasmic (Gpd1, P13707); Glycerol-3-phosphate dehydrogenase [NAD(+)], cytoplasmic (Gpd1, Q5DTS5); 1-Acyl-sn-glycerol-3-phosphate acyltransferase epsilon (Agpat5, Q9D1E8); 1-acyl-sn-glycerol-3-phosphate acyltransferase epsilon (Agpat5, Q8CGN6); Phosphatidate cytidylyltransferase 2 (Cds2, Q99L43); Phosphatidate cytidylyltransferase 2 (Cds2, Q6NSU1); CDP-diacylglycerol--glycerol-3-phosphate 3-phosphatidyltransferase, mitochondrial (Pgs1, Q8BHF7); CDP-diacylglycerol--glycerol-3-phosphate 3-phosphatidyltransferase, mitochondrial (Pgs1, Q8R4R7); Phosphatidylglycerophosphatase and protein-tyrosine phosphatase 1 (Ptpmt1, Q66GT5); Phosphatidylglycerophosphatase and protein-tyrosine phosphatase 1 (Ptpmt1, Q9D622); Glycerol-3-phosphate acyltransferase; Cardiolipin synthase

## Genes in the diagram
Gpam, Crls1

## Metabolites
(9Z,11Z)-Octadecadienoyl-CoA; Coenzyme A; Cytidine monophosphate; Cytidine triphosphate; Dihydroxyacetone phosphate; Glycerol 3-phosphate; Hydrogen Ion; LysoPA(8:0/0:0); NAD; NADH; Octanoyl-CoA; PG(16:0/16:0); Phosphate; Pyrophosphate; Water

## References
PMID 3027100, PMID 3755721, PMID 3015943, PMID 1721057, PMID 16682971, PMID 16141072